KBase model GCF_000012565.1: Glycolysis / Gluconeogenesis
Organism: Ehrlichia canis str. Jake
9 reactions and 8 genes.
The model file names no subsystems; reactions are grouped by the subsystem or pathway that their identifiers have in BiGG, VMH, KEGG or MetaCyc, so a group may be only a fragment of its pathway.

reaction | equation | compartment | EC | gene rule | PMID
rxn00781_c0: D-Glyceraldehyde-3-phosphate:NAD+ oxidoreductase(phosphorylating) | NAD + Phosphate + Glyceraldehyde3-phosphate ⇌ NADH + H+ + 1,3-Bisphospho-D-glycerate | cytosol | 1.2.1.12, 1.2.1.59 | ECAJ_RS04815 | -
rxn01100_c0: ATP:3-phospho-D-glycerate 1-phosphotransferase | ATP + 3-Phosphoglycerate ⇌ ADP + 1,3-Bisphospho-D-glycerate | cytosol | 2.7.2.3 | ECAJ_RS00155 | -
rxn00747_c0: D-glyceraldehyde-3-phosphate aldose-ketose-isomerase | Glyceraldehyde3-phosphate ⇌ Glycerone-phosphate | cytosol | 5.3.1.1 | ECAJ_RS02065 | -
rxn01871_c0: acetyl-CoA:enzyme N6-(dihydrolipoyl)lysine S-acetyltransferase | Acetyl-CoA + Dihydrolipoamide ⇌ CoA + S-Acetyldihydrolipoamide | cytosol | 2.3.1.12 | ECAJ_RS00335 | -
rxn02342_c0: 2-(alpha-Hydroxyethyl)thiamine diphosphate:lipoamide | Lipoamide + 2-Hydroxyethyl-ThPP ⇌ TPP + S-Acetyldihydrolipoamide | cytosol | 1.2.4.1 | ECAJ_RS04040 and ECAJ_RS00520 | -
rxn00011_c0: pyruvate:thiamin diphosphate acetaldehydetransferase (decarboxylating) | Pyruvate + TPP + H+ → CO2 + 2-Hydroxyethyl-ThPP | cytosol | 1.2.4.1, 2.2.1.6, 4.1.1.1 | ECAJ_RS04040 and ECAJ_RS00520 | -
rxn01106_c0: 2-Phospho-D-glycerate 2,3-phosphomutase | 2-Phospho-D-glycerate ⇌ 3-Phosphoglycerate | cytosol | 5.4.2.1, 5.4.2.11, 5.4.2.12 | ECAJ_RS02710 | -
rxn00459_c0: 2-phospho-D-glycerate hydro-lyase (phosphoenolpyruvate-forming) | 2-Phospho-D-glycerate ⇌ H2O + Phosphoenolpyruvate | cytosol | 4.2.1.11 | ECAJ_RS02540 | -
rxn00704_c0: alpha-D-Glucose 1-phosphate 1,6-phosphomutase | D-glucose-6-phosphate → Glucose-1-phosphate | cytosol | 5.4.2.2, 5.4.2.5 | - | -